# Cysteine and methionine metabolism - Massilia sp. H-1
KEGG pathway mash00270
Organism: Massilia sp. H-1 (Prokaryotes > Bacteria > Pseudomonadati > Pseudomonadota)
Projected from a reference pathway through KEGG orthologs, so not all of it need apply to this organism.
Only part of this genome's gene assignments is listed here.
Class: Metabolism > Amino acid metabolism

Cysteine and methionine are sulfur-containing amino acids. Cysteine is synthesized from serine through different pathways in different organism groups. In bacteria and plants, cysteine is converted from serine (via acetylserine) by transfer of hydrogen sulfide. In animals, methionine-derived homocysteine is used as sulfur source and its condensation product with serine (cystathionine) is converted to cysteine. Cysteine is metabolized to pyruvate in multiple routes. Methionine is an essential amino acid, which animals cannot synthesize. In bacteria and plants, methionine is synthesized from aspartate. S-Adenosylmethionine (SAM), synthesized from methionine and ATP, is a methyl group donor in many important transfer reactions including DNA methylation for regulation of gene expression. SAM may also be used to regenerate methionine in the methionine salvage pathway.

## Reactions
* S-Adenosyl-L-methionine => S-Adenosyl-L-homocysteine. S-Adenosyl-L-methionine + DNA cytosine <=> S-Adenosyl-L-homocysteine + 5-Methylcytosine in DNA (R04858, EC 2.1.1.37). Catalysed by DNA (cytosine-5)-methyltransferase 1: dcm (LP419_21745).
